Sulfur relay system - Mycobacterium tuberculosis CCDC5079
KEGG pathway mtur04122
Organism: Mycobacterium tuberculosis CCDC5079 (Prokaryotes > Bacteria > Actinomycetota > Mycobacterium)
The steps and any description are KEGG's general ones. This genome's genes are matched to them by orthology.
Class: Genetic Information Processing > Folding, sorting and degradation

[Interactions and regulation (reference wiring, genes placed by orthology)]
  iscS activates sseA group (sseA, cysA3, sseB, CFBS_0856 [TST]).
  moaD1 group (moaD1, cfp10a, moaD2, moaX) binds moeB1/moeB2.
  moaD1 group activates moaE2/moaE1/moaX.
  iscS activates moeB1/moeB2.

[Genes]
  iscS (CFBS_3192): cysteine desulfurase IscS [K04487; EC 2.8.1.7]
  sseA (CFBS_3474): thiosulfate sulfurtransferase SseA [K01011; EC 2.8.1.1, 2.8.1.2]
  cysA3 (CFBS_3287): thiosulfate sulfurtransferase CysA3 [K01011; EC 2.8.1.1, 2.8.1.2]
  sseB (CFBS_2421): putative thiosulfate sulfurtransferase SseB [K01011; EC 2.8.1.1, 2.8.1.2]
  CFBS_0856: thiosulfate sulfurtransferase [K01011; EC 2.8.1.1, 2.8.1.2]
  mnmA (CFBS_3191): tRNA-specific 2-thiouridylase MnmA [K00566; EC 2.8.1.13]
  moaE2 (CFBS_0909): molybdenum cofactor biosynthesis protein E2 [K03635; EC 2.8.1.12]
  moaE1 (CFBS_3289): molybdenum cofactor biosynthesis protein E1 [K03635; EC 2.8.1.12]
  moaA3 (CFBS_3519): molybdenum cofactor biosynthesis protein A3 [K03639; EC 4.1.99.22]
  moaA2 (CFBS_3279): molybdenum cofactor biosynthesis protein A2 [K03639; EC 4.1.99.22]
  moaA1 (CFBS_0912): molybdenum cofactor biosynthesis protein A1 [K03639; EC 4.1.99.22]
  moaD1 (CFBS_3282): molybdenum cofactor biosynthesis protein D [K03636]
  cfp10a (CFBS_1420): 9.5 kDa culture filtrate antigen [K03636]
  moaD2 (CFBS_0911): molybdenum cofactor biosynthesis protein D2 [K03636]
  moaX (CFBS_3516): MoaD-MoaE fusion protein MoaX [K21142; EC 2.8.1.12]
  moeB1 (CFBS_3392): molybdopterin biosynthesis-like protein MoeZ [K21147; EC 2.7.7.80, 2.7.7.-, 2.8.1.11, 2.8.1.-]
  moeB2 (CFBS_3286): molybdenum cofactor biosynthesis protein MoeB2 [K21147; EC 2.7.7.80, 2.7.7.-, 2.8.1.11, 2.8.1.-]
  moaC3 (CFBS_3517): molybdenum cofactor biosynthesis protein C3 [K03637; EC 4.6.1.17]
  moaC2 (CFBS_3281): molybdenum cofactor biosynthesis protein C2 [K03637; EC 4.6.1.17]
  moaC1 (CFBS_0907): molybdenum cofactor biosynthesis protein C1 [K03637; EC 4.6.1.17]
  CFBS_0432: hypothetical protein [K03154]
  cysM (CFBS_1421): cysteine synthase [K21148; EC 2.5.1.113]
  CFBS_1419: hypothetical protein [K21140; EC 3.13.1.6]
